Alanine, aspartate and glutamate metabolism in Campylobacter jejuni subsp. jejuni NCTC 11168 = ATCC 700819
Subsystem of 192222.6 (emmamglass/ProbioticsAndWomensHealth), a genome-scale metabolic model of Campylobacter jejuni subsp. jejuni NCTC 11168 = ATCC 700819. It holds 13 reactions and 17 genes.
The model file names no subsystems; reactions are grouped by the subsystem or pathway that their identifiers have in BiGG, VMH, KEGG or MetaCyc, so a group may be only a fragment of its pathway.
Identifiers like cje:Cj0279 are KEGG genes, often of other species, which seem to stand in for this genome's matching genes.

1. (S)-1-Pyrroline-5-Carboxylate:Nadp+ Oxidoreductase (rxn33563_c), EC 1.5.1.12
   2 H2O + NADP + 1-Pyrroline-5-carboxylate <-> NADPH + L-Glutamate + H+  (cytosol)
   Genes: cje:Cj1503c

2. Glutamate-Ammonia Ligase (rxn19836_c), EC 6.3.1.2
   ATP + NH3 + L-Glutamate -> ADP + Phosphate + L-Glutamine + H+  (cytosol)
   Genes: cje:Cj0699c

3. GLUN (rxn30680_c), EC 3.5.1.2, 3.5.1.38, 6.3.5.4
   H2O + L-Glutamine -> NH3 + L-Glutamate  (cytosol)
   Genes: cje:Cj0279 or haxi:HAALTHF_04080n or cje:Cj1494c

4. GOGAT (rxn27889_c), EC 1.4.1.13
   NADP + 2 L-Glutamate <-> NADPH + 2-Oxoglutarate + L-Glutamine + H+  (cytosol)
   Genes: cje:Cj0007 or cje:Cj0009

5. Glutamate Dehydrogenase 2 (rxn27887_c), EC 1.4.1.3, 1.4.1.4
   H2O + NADP + L-Glutamate <-> NADPH + NH3 + 2-Oxoglutarate + H+  (cytosol)
   Genes: cje:Cj0007 or cje:Cj0009

6. 2-oxoglutarate-glutamate aminotransferase (rxn30355_c), EC 2.6.1.1
   2-Oxoglutarate + L-Aspartate <-> L-Glutamate + Oxaloacetate  (cytosol)
   Genes: cje:Cj0762c

7. Glucosamine--Fructose-6-Phosphate Aminotransferase (Isomerizing) (rxn32371_c), EC 2.6.1.16
   L-Glutamine + D-fructose-6-phosphate <-> D-Glucosamine phosphate + L-Glutamate  (cytosol)
   Genes: cje:Cj1366c or bav:BAV0087 or plz:S4054249_18540

8. 1-Pyrroline-5-Carboxylate Dehydrogenase (rxn32901_c), EC 1.5.1.12
   2 H2O + NAD + 1-Pyrroline-5-carboxylate <-> NADH + L-Glutamate + H+  (cytosol)
   Genes: cje:Cj1503c

9. ASNN (rxn30618_c), EC 3.5.1.1, 3.5.1.38
   L-Asparagine + H2O -> NH3 + L-Aspartate  (cytosol)
   Genes: cje:Cj0029

10. ARGSS (rxn27717_c), EC 6.3.4.5
   ATP + L-Aspartate + Citrulline -> L-Argininosuccinate + PPi + AMP + 2 H+  (cytosol)
   Genes: cje:Cj0665c

11. 2-(Nomega-L-arginino)succinate arginine-lyase (fumarate-forming) (rxn27716_c), EC 4.3.2.1
   L-Argininosuccinate <-> L-Arginine + Fumarate  (cytosol)
   Genes: cje:Cj0931c

12. L-Aspartate ammonia-lyase (rxn00347_c), EC 3.5.1.38, 4.3.1.1
   L-Aspartate <-> NH3 + Fumarate  (cytosol)
   Genes: caby:Cabys_2095 or cje:Cj0087

13. Aspartate Racemase (rxn00348_c), EC 5.1.1.13
   L-Aspartate <-> D-Aspartate  (cytosol)
   Genes: cjb:BN148_0085c